Path2Models BMID000000141623: Monoterpenoid biosynthesis
Organism: Halorubrum lacusprofundi (strain ATCC 49239 / DSM 5036 / JCM 8891 / ACAM 34)
2 reactions.
The model assigns no subsystems; reactions are grouped by the KEGG pathway of their KEGG reaction, so a group may be only a fragment of its pathway. Arrows are two-way because the pipeline did not curate directions.

reaction | equation | compartment | EC | gene rule | PMID
geranyl-diphosphate diphosphate-lyase [(3S)-linalool-forming] | Geranyl diphosphate + H2O <=> diphosphate(3-) + (S)-linalool | intracellular | 4.2.3.-, 4.2.3.25 | - | -
geranyl-diphosphate diphosphate-lyase [(3R)-linalool-forming] | Geranyl diphosphate + H2O <=> diphosphate(3-) + (R)-linalool | intracellular | 4.2.3.26 | - | -